One subsystem of KBase model GCF_000017405.1, a genome-scale metabolic model of Brucella anthropi ATCC 49188: 5 reactions and 13 genes.
The model file names no subsystems; reactions are grouped by the subsystem or pathway that their identifiers have in BiGG, VMH, KEGG or MetaCyc, so a group may be only a fragment of its pathway.

1. (S)-3-Hydroxybutanoyl-CoA:NAD+ oxidoreductase, EC 1.1.1.211, 1.1.1.35
   NAD + (S)-3-Hydroxybutyryl-CoA ⇌ NADH + H+ + Acetoacetyl-CoA  (cytosol)
   Genes: OANT_RS20790 and OANT_RS24250 and OANT_RS15150 and OANT_RS16075 and OANT_RS20725

2. Acetyl-CoA:acetyl-CoA C-acetyltransferase, EC 2.3.1.9
   2 Acetyl-CoA ⇌ CoA + Acetoacetyl-CoA  (cytosol)
   Genes: (OANT_RS16070 and OANT_RS20795) or (OANT_RS20730 and OANT_RS20795 and OANT_RS16070 and OANT_RS05840 and OANT_RS19225)

3. (S)-3-Hydroxybutanoyl-CoA 3-epimerase, EC 5.1.2.3
   (S)-3-Hydroxybutyryl-CoA ⇌ (R)-3-Hydroxybutanoyl-CoA  (cytosol)
   Genes: OANT_RS20725 and OANT_RS20790

4. (S)-3-Hydroxybutanoyl-CoA hydro-lyase, EC 4.2.1.-, 4.2.1.17, 4.2.1.55
   (S)-3-Hydroxybutyryl-CoA ⇌ H2O + Crotonyl-CoA  (cytosol)
   Genes: OANT_RS02745 and OANT_RS20725 and OANT_RS20710

5. Butanoyl-CoA:oxygen 2-oxidoreductase, EC 1.3.3.6, 1.3.8.1, 1.3.99.-
   Crotonyl-CoA + FADH2 → FAD + H+ + Butyryl-CoA  (cytosol)
   Genes: OANT_RS00200

Subsystem: Fatty Acid Degradation